Pathway: Caprolactam degradation - Salmonella enterica subsp. enterica serovar Cubana
KEGG pathway seec00930
Organism: Salmonella enterica subsp. enterica serovar Cubana (Prokaryotes > Bacteria > Enterobacteria > Salmonella)
The steps and any description are KEGG's general ones. This genome's genes are matched to them by orthology.
Class: Metabolism > Xenobiotics biodegradation and metabolism

## Reactions
* 5-Carboxy-2-pentenoyl-CoA => (3S)-3-Hydroxyadipyl-CoA. 5-Carboxy-2-pentenoyl-CoA + H2O <=> (3S)-3-Hydroxyadipyl-CoA (R06942, EC 4.2.1.17). Catalysed by 3-hydroxyacyl-CoA dehydrogenase / enoyl-CoA hydratase / 3-hydroxybutyryl-CoA epimerase: fadJ (CFSAN002050_18870); 3-hydroxyacyl-CoA dehydrogenase / enoyl-CoA hydratase / 3-hydroxybutyryl-CoA epimerase / enoyl-CoA isomerase: fadB (CFSAN002050_02795).
* (3S)-3-Hydroxyadipyl-CoA => 3-Oxoadipyl-CoA. (3S)-3-Hydroxyadipyl-CoA + NAD+ <=> 3-Oxoadipyl-CoA + NADH + H+ (R06941, EC 1.1.1.35). Catalysed by 3-hydroxyacyl-CoA dehydrogenase / enoyl-CoA hydratase / 3-hydroxybutyryl-CoA epimerase: fadJ; 3-hydroxyacyl-CoA dehydrogenase / enoyl-CoA hydratase / 3-hydroxybutyryl-CoA epimerase / enoyl-CoA isomerase: fadB.
